GCA_900106755.1 (dienerlab/2026_strain_course): L-lysine biosynthesis II
Organism: an organism or community that the file does not name
7 reactions and 6 genes.

1. ATP:L-aspartate 4-phosphotransferase (rxn00337_c0), EC 2.7.2.4
   ATP + L-Aspartate <-> ADP + 4-Phospho-L-aspartate  (cytosol)
   Genes: FNNN01000013_1_124 or FNNN01000024_1_64

2. L-Aspartate-4-semialdehyde:NADP+ oxidoreductase (phosphorylating) (rxn01643_c0), EC 1.2.1.11
   Phosphate + NADP + L-Aspartate4-semialdehyde <-> H+ + NADPH + 4-Phospho-L-aspartate  (cytosol)
   Genes: FNNN01000009_1_83

3. L-Aspartate-4-semialdehyde hydro-lyase (adding pyruvate and cyclizing) (rxn01644_c0), EC 4.3.3.7
   Pyruvate + L-Aspartate4-semialdehyde -> H+ + H2O + (2S,4S)-4-Hydroxy-2,3,4,5-tetrahydrodipicolinate  (cytosol)
   Genes: FNNN01000011_1_79

4. 2,3,4,5-Tetrahydrodipicolinate:NAD+ oxidoreductase (rxn02928_c0), EC 1.17.1.8
   H+ + NADH + (2S,4S)-4-Hydroxy-2,3,4,5-tetrahydrodipicolinate -> H2O + NAD + tetrahydrodipicolinate  (cytosol)

5. 2,3,4,5-Tetrahydrodipicolinate:NADP+ oxidoreductase (rxn02929_c0), EC 1.17.1.8
   H+ + NADPH + (2S,4S)-4-Hydroxy-2,3,4,5-tetrahydrodipicolinate -> H2O + NADP + tetrahydrodipicolinate  (cytosol)

6. LL-2,6-Diaminoheptanedioate 2-epimerase (rxn01974_c0), EC 5.1.1.7
   LL-2,6-Diaminopimelate <-> meso-2,6-Diaminopimelate  (cytosol)
   Genes: FNNN01000005_1_122

7. meso-2,6-diaminoheptanedioate carboxy-lyase (L-lysine-forming) (rxn00313_c0), EC 4.1.1.20
   H+ + meso-2,6-Diaminopimelate -> CO2 + L-Lysine  (cytosol)
   Genes: FNNN01000013_1_125